# De Novo Triacylglycerol Biosynthesis TG(16:0/20:1(11Z)/22:2(13Z,16Z)) (SMP0017866, PW018741)

Organism: Homo sapiens
Category: Metabolic

## Summary
A triglyceride (TG, triacylglycerol, TAG, or triacylglyceride) is an ester derived from glycerol and three fatty acids. Triglycerides are the main constituents of body fat in humans and other animals, as well as vegetable fat. They are also present in the blood to enable the bidirectional transference of adipose fat and blood glucose from the liver, and are a major component of human skin oils. (Wikipedia) De novo biosynthesis of triglycerides is also known as the phosphatidic acid pathway, and it is mainly associated with the liver and adipose tissue. All membrane-localized enzymes are coloured dark green in the image. First, dihydroxyacetone phosphate (or glycerone phosphate) from glycolysis is used by the cytosolic enzyme glycerol-3-phosphate dehydrogenase [NAD(+)] to synthesize sn-glycerol 3-phosphate. Second, the mitochondrial outer membrane enzyme glycerol-3-phosphate acyltransferase esterifies an acyl-group to the sn-1 position of sn-glycerol 3-phosphate to form 1-acyl-sn-glycerol 3-phosphate (lysophosphatidic acid or LPA). The next three steps are localized to the endoplasmic reticulum membrane. The enzyme 1-acyl-sn-glycerol-3-phosphate acyltransferase converts LPA into phosphatidic acid (1,2-diacyl-sn-glycerol 3-phosphate) by esterifying an acyl-group to the sn-2 position of the glycerol backbone. Next, magnesium-dependent phosphatidate phosphatase catalyzes the conversion of phosphatidic acid into diacylglycerol. Last, the enzyme diacylglycerol O-acyltransferase synthesizes triacylglycerol from diacylglycerol and a fatty acyl-CoA.

## Proteins
Glycerol-3-phosphate acyltransferase 1, mitochondrial (GPAM, Q9HCL2); Glycerol-3-phosphate dehydrogenase [NAD(+)], cytoplasmic (GPD1, P21695); 1-acyl-sn-glycerol-3-phosphate acyltransferase alpha (AGPAT1, Q99943); Diacylglycerol O-acyltransferase 1 (DGAT1, O75907); Phosphatidate phosphatase LPIN1 (LPIN1, Q14693)

## Metabolites
Coenzyme A; DG(16:0/20:1(11Z)/0:0); Dihydroxyacetone phosphate; Docosadienoyl-CoA; Glycerol 3-phosphate; Gondoyl-CoA; Hydrogen Ion; LPA(16:0/0:0); NAD; NADH; PA(16:0/20:1(11Z)); Palmityl-CoA; Phosphate; TG(16:0/20:1(11Z)/22:2(13Z,16Z)); Water

## Steps
1. NADH + Dihydroxyacetone phosphate + Hydrogen Ion => NAD + Glycerol 3-phosphate; catalyst: Glycerol-3-phosphate dehydrogenase [NAD(+)], cytoplasmic (GPD1)
2. Palmityl-CoA + Glycerol 3-phosphate => Coenzyme A + LPA(16:0/0:0); catalyst: Glycerol-3-phosphate acyltransferase 1, mitochondrial (GPAM)
3. Gondoyl-CoA + LPA(16:0/0:0) => Coenzyme A + PA(16:0/20:1(11Z)); catalyst: 1-acyl-sn-glycerol-3-phosphate acyltransferase alpha (AGPAT1)
4. Water + PA(16:0/20:1(11Z)) => DG(16:0/20:1(11Z)/0:0) + Phosphate; catalyst: Phosphatidate phosphatase LPIN1 (LPIN1)
5. DG(16:0/20:1(11Z)/0:0) + Docosadienoyl-CoA => Coenzyme A + TG(16:0/20:1(11Z)/22:2(13Z,16Z)); catalyst: Diacylglycerol O-acyltransferase 1 (DGAT1)

## Linked pathways
Glycolysis via Dihydroxyacetone phosphate

## References
PMID 18238778, PMID 21873652, PMID 16214399, PMID 8944226, PMID 24549054, PMID 7772607, PMID 14702039, PMID 17974005